One subsystem of 11172 (SBRG/Pseudomonas_putida_GEMs), a genome-scale metabolic model of an organism or community that the file does not name: 11 reactions and 17 genes.
The model file names no subsystems; reactions are grouped by the subsystem or pathway that their identifiers have in BiGG, VMH, KEGG or MetaCyc, so a group may be only a fragment of its pathway.

- Chorismate + Ammonium => Anthranilate + H2O + H+ + Pyruvate in the cytosol. anthranilate synthase 2 (EC 4.1.3.27), encoded by PP_0417 and PP_0420.
- L-Arogenate => CO2 + H2O + L-Phenylalanine in the cytosol. L Arogenate hydro lyase (EC 4.2.1.51), encoded by PP_1769.
- L-Phenylalanine <=> D-phenylalanine in the cytosol. phenylalanine racemase, no gene assigned.
- Pyrroloquinoline-quinone + Quinate => 3-Dehydroquinate + Reduced pyrroloquinoline-quinone in the cytosol. quinate dehydrogenase pyrroloquinoline quinone (EC 1.1.99.25), encoded by PP_3569.
- NADP+ + Quinate <=> 3-Dehydroquinate + H+ + NADPH in the cytosol. quinate dehydrogenase NADP (EC 1.1.99.25), encoded by PP_2406 or PP_3002.
- N-(5-Phospho-D-ribosyl)anthranilate => 1-(2-Carboxyphenylamino)-1-deoxy-D-ribulose 5-phosphate in the cytosol. Phosphoribosylanthranilate isomerase (EC 5.3.1.24), encoded by PP_1995 or 12633_01514.
- C'-(3-Indolyl)-glycerol 3-phosphate + L-Serine => Glyceraldehyde 3-phosphate + H2O + L-Tryptophan in the cytosol. L-serine hydrolyase (EC 4.2.1.20), encoded by PP_0082 and PP_0083.
- Phosphoenolpyruvate + Shikimate 5-phosphate => 5-O-(1-Carboxyvinyl)-3-phosphoshikimate + Phosphate in the cytosol. 3-phosphoshikimate 1-carboxyvinyltransferase (EC 2.5.1.19), encoded by PP_1770.
- 3-Dehydroquinate => 3-Dehydroshikimate + H2O in the chloroplast. 3-deydroquinate dehydratase (EC 4.2.1.10), encoded by 12633_02085 or 12633_00641.
- 3-Dehydroshikimate + H+ + NADPH => NADP+ + Shikimate in the chloroplast. Shikimate dehydrogenase (EC 1.1.1.25, 1.1.1.282), encoded by 12633_00066 or 12633_02084 or 12633_02121.
- ATP + Shikimate => ADP + H+ + Shikimate 5-phosphate in the chloroplast. Shikimate kinase (EC 2.7.1.71), encoded by 12633_05199.

Genes: PP_0417, PP_0420, PP_1769, PP_3569, PP_1995, 12633_01514, PP_0082, PP_0083, PP_1770, 12633_00066, 12633_02084, 12633_02121, 12633_05199, 12633_02085, 12633_00641, PP_2406, PP_3002

Subsystem: Phenylalanine, tyrosine and tryptophan biosynthesis